EMBL GEMs Helicobacter canadensis MIT 98 5491: Anaplerotic Reactions
Organism: Helicobacter canadensis MIT 98 5491
5 reactions and 4 genes.
The model file names no subsystems; reactions are grouped by the subsystem or pathway that their identifiers have in BiGG, VMH, KEGG or MetaCyc, so a group may be only a fragment of its pathway.

reaction | equation | compartment | EC | gene rule | PMID
Malic enzyme (NAD) | L-Malate + NAD+ → CO2 + NADH + Pyruvate | cytosol | 1.1.1.39 | WP_006656526.1 | -
Malic enzyme (NADP) | L-Malate + NADP+ → CO2 + NADPH + Pyruvate | cytosol | 1.1.1.40 | WP_006656526.1 | -
Inorganic diphosphatase | H2O + Diphosphate → H+ + 2 Phosphate | cytosol | 3.6.1.1 | WP_006655510.1 or WP_006655611.1 | -
Inorganic triphosphatase | H2O + Inorganic triphosphate → H+ + Phosphate + Diphosphate | cytosol | 3.6.1.25 | WP_006655510.1 | -
Phosphoenolpyruvate carboxylase | CO2 + H2O + Phosphoenolpyruvate → H+ + Oxaloacetate + Phosphate | cytosol | 4.1.1.31 | WP_006655155.1 | -

Genes: WP_006656526.1, WP_006655510.1, WP_006655611.1, WP_006655155.1